One subsystem of ModelinRefCondition_ribflv_c (bgoli/cbmpy-dev), a genome-scale metabolic model of an organism or community that the file does not name: 12 reactions.
The model file names no subsystems; reactions are grouped by the subsystem or pathway that their identifiers have in BiGG, VMH, KEGG or MetaCyc, so a group may be only a fragment of its pathway.

1. beta-D-Glucose-6-phosphate_NADP+ 1-oxoreductase, EC 1.1.1.363, 1.1.1.49
   D-Glucose 6-phosphate + NADP+ -> H+ + NADPH + 6-phospho-D-glucono-1,5-lactone  (cytosol)

2. 6-phosphogluconolactonase, EC 3.1.1.31
   H2O + 6-phospho-D-glucono-1,5-lactone -> H+ + 6-Phospho-D-gluconate  (cytosol)

3. phosphogluconate dehydrogenase, EC 1.1.1.351, 1.1.1.44
   NADP+ + 6-Phospho-D-gluconate -> CO2 + NADPH + D-Ribulose 5-phosphate  (cytosol)

4. ribose-5-phosphate isomerase, EC 5.3.1.6
   alpha-D-Ribose 5-phosphate <-> D-Ribulose 5-phosphate  (cytosol)

5. ribulose 5-phosphate 3-epimerase, EC 5.1.3.1
   D-Ribulose 5-phosphate <-> D-Xylulose 5-phosphate  (cytosol)

6. transketolase, EC 2.2.1.1
   alpha-D-Ribose 5-phosphate + D-Xylulose 5-phosphate <-> Glyceraldehyde 3-phosphate + Sedoheptulose 7-phosphate  (cytosol)

7. transaldolase, EC 2.2.1.2
   Glyceraldehyde 3-phosphate + Sedoheptulose 7-phosphate <-> D-Erythrose 4-phosphate + D-Fructose 6-phosphate  (cytosol)

8. Sedoheptulose 1,7-bisphosphate D-glyceraldehyde-3-phosphate-lyase, EC 4.1.2, 4.1.2.13
   Sedoheptulose 1,7-bisphosphate <-> D-Erythrose 4-phosphate + Dihydroxyacetone phosphate  (cytosol)

9. transketolase(2), EC 2.2.1.1
   D-Erythrose 4-phosphate + D-Xylulose 5-phosphate <-> Glyceraldehyde 3-phosphate + D-Fructose 6-phosphate  (cytosol)

10. phosphofructokinase (s7p), EC 2.7.1, 2.7.1.11
   ATP + Sedoheptulose 7-phosphate -> ADP + H+ + Sedoheptulose 1,7-bisphosphate  (cytosol)

11. sedoheptulose-bisphosphatase, EC 3.1.3.11, 3.1.3.37
   H2O + Sedoheptulose 1,7-bisphosphate -> Phosphate + Sedoheptulose 7-phosphate  (cytosol)

12. glucose 6-phosphate dehydrogenase
   D-Glucose 6-phosphate + NADP+ -> H+ + NADPH + 6-phospho-D-glucono-1,5-lactone  (cytosol)

Subsystem: Pentose phosphate pathway